SRR9220721.asm1 (Gibbons-Lab/2021_microbiome_course_data): 4 hydroxyphenylacetate catabolism
Organism: an organism or community that the file does not name
11 reactions and 9 genes.
The model file names no subsystems; reactions are grouped by the subsystem or pathway that their identifiers have in BiGG, VMH, KEGG or MetaCyc, so a group may be only a fragment of its pathway.

- 4-Hydroxyphenylacetate + FADH2 + O2 => 3-4-Dihydroxyphenylacetate + FAD + H2O in the cytosol. 4 hydroxyphenylacetate 3 monooxygenase FADH2 (EC 1.14.14.9), encoded by k141_186_56.
- 3-4-Dihydroxyphenylacetate + O2 => 2-Hydroxy-5-carboxymethylmuconate-Semialdehyde + H+ in the cytosol. 3 4 dihydroxyphenylacetate 2 3 dioxygenase (EC 1.13.11.15), encoded by k141_186_62.
- 2-Hydroxy-5-carboxymethylmuconate-Semialdehyde + H2O + NAD+ => 5-Carboxymethyl-2-hydroxymuconate + 2 H+ + NADH in the cytosol. 4 carboxy 2 hydroxymuconate 6 semialdehyde dehydrogenase (EC 1.1.1.312, 1.2.1.60), encoded by k141_186_63.
- 5-Carboxymethyl-2-hydroxymuconate => 5-Carboxy-2-oxohept-3-enedioate in the cytosol. 5 carboxymethyl 2 hydroxymuconate delta isomerase (EC 5.3.3.10), encoded by k141_186_61.
- 5-Carboxy-2-oxohept-3-enedioate + H+ => 2-Hydroxyhepta-2-4-dienedioate + CO2 in the cytosol. 5 carboxy 2 oxohept 3 enedioate decarboxylation, encoded by k141_186_64.
- 2-Hydroxyhepta-2-4-dienedioate + H2O => 4-Hydroxy-2-ketopimelate in the cytosol. 2hh24dd hydratase, encoded by k141_186_60.
- 4-Hydroxy-2-ketopimelate => Pyruvate + Succinic semialdehyde in the cytosol. 4h2kpi Lyase (EC 4.1.2.52), encoded by k141_186_59.
- 4 Hydroxyphenylacetic acid C8H8O3 + FADH2 + O2 => 3-4-Dihydroxyphenylacetate + FAD + H2O in the cytosol. 4 hydroxyphenylacetate 3 monooxygenase FADH2 (EC 1.14.14.9), encoded by k141_186_56.
- 3-4-Dihydroxyphenylacetate + O2 => 2-Hydroxy-5-carboxymethylmuconate-Semialdehyde + H+ in the cytosol. 3 4 dihydroxyphenylacetate 2 3 dioxygenase (EC 1.13.11.15), encoded by k141_186_62.
- 4 Hydroxyphenylacetic acid C8H8O3 + H+ + NADH + O2 => 3-4-Dihydroxyphenylacetate + H2O + NAD+ in the cytosol. 4 hydroxyphenylacetate 3 monooxygenase nadh (EC 1.14.14.9), encoded by k141_186_55 or k141_186_56.
- 4-Hydroxyphenylacetate + H+ + NADH + O2 => 3-4-Dihydroxyphenylacetate + H2O + NAD+ in the cytosol. 4 hydroxyphenylacetate 3 monooxygenase nadh (EC 1.14.14.9), encoded by k141_186_55 or k141_186_56 or k141_190_69 or (k141_186_55 and k141_186_56).